Lactobacillus rhamnosus strain Lrh28 (Tjmoutinho/Lactobacillus): Exchange and demand reactions
Organism: Lacticaseibacillus rhamnosus
106 reactions.

Boundary reactions, extracellular, both ways: H+; L-methionine R-oxide; Pb; Glycine; L-alanylglycine; ala-L-Thr-L; ala-L-glu-L; Salicin; Cd2+; GLUM; D-Fructose; Glycerol-3-phosphate; H2O; Cu2+; D-Mannitol; Cys-Gly; GLCN; NH3; hexanesulfonate; Fe2+; Maltose; Glycerol; Gly-Met; Phosphate; L-Methionine; Choline sulfate; Zn2+; Choline; ala-L-asp-L; Sucrose; Melibiose; ethanesulfonate; Dulcose; Taurine; Gly-Phe; D-Serine; L-Serine; Xylose; D-Methionine; N-Acetyl-D-glucosamine; Butyro-betaine; Gly-Cys; Ursin; LACT; XAN; Gly-Gln; Riboflavin; Amylotriose; Sorbitol; D-Alanine; Mg; D-Mannose; Thyminose; Isethionate; butanesulfonate; L-Lysine; BET; Gly-Tyr; fe3; Na+; Mn2+; Co2+; ARSENOBETAINE; L-Methionine S-oxide; Hg2+; Ala-Leu; L-Cysteate; gly-asp-L; D-Glucose; MOPS; TRHL; D-Ribose; crotonobetaine; Sulfoacetate; gly-pro-L; Maltohexaose; Gly-Leu; O2; gly-glu-L; methanesulfonate; Ala-Gln; Uracil; L-Glutamine; met-L-ala-L; gly-asn-L; K+; Ala-His; Thiamin; CELB; L-Inositol; CO2; Folate; ocdca; Heme; L-Valine; Ca2+; Menaquinone 7; Sulfate; Cl-; Spermidine; L-Isoleucine; L-Arginine; Nicotinamide ribonucleotide; PAN; L-Tryptophan.
Boundary reactions, cytosol, both ways: Biomass.